One subsystem of Shewanella_sp_A9_bc55_testmultiplegenomes (TheMEMOLab/SalmonMicrobialGenomeAtlas_SMGA), a genome-scale metabolic model of an organism or community that the file does not name: 10 reactions and 13 genes.

1. 5 carboxymethyl 2 hydroxymuconate delta isomerase
   5-Carboxymethyl-2-hydroxymuconate <-> 5-Carboxy-2-oxohept-3-enedioate  (cytosol)
   Genes: Shewanella_sp._A9_bc55__testmultiplegenomes.RAST.CDS.65

2. Fumarylacetoacetase, EC 3.7.1.2
   4-fumarylacetoacetate(2-) + H2O -> Acetoacetate + Fumarate + H+  (cytosol)
   Genes: Shewanella_sp._A9_bc55__testmultiplegenomes.RAST.CDS.4661 or Shewanella_sp._A9_bc55__testmultiplegenomes.RAST.CDS.1292

3. Arogenate dehydrogenase (NAD+)
   L-Arogenate + NAD+ <-> CO2 + NADH + L-tyrosine  (cytosol)
   Genes: Shewanella_sp._A9_bc55__testmultiplegenomes.RAST.CDS.4188

4. 2-iminoacetate synthase
   S-Adenosyl-L-methionine + NADPH + L-tyrosine <-> 5-Deoxyadenosine + H+ + Iminoglycine + L-methionine + NADP+ + p-Cresol  (cytosol)
   Genes: Shewanella_sp._A9_bc55__testmultiplegenomes.RAST.CDS.863

5. Tyrosine Transaminase, EC 2.6.1.1, 2.6.1.5, 2.6.1.57
   2-Oxoglutarate + L-tyrosine <-> 3-(4-hydroxyphenyl)pyruvate + L-glutamate  (cytosol)
   Genes: Shewanella_sp._A9_bc55__testmultiplegenomes.RAST.CDS.559 or Shewanella_sp._A9_bc55__testmultiplegenomes.RAST.CDS.559 or (Shewanella_sp._A9_bc55__testmultiplegenomes.RAST.CDS.720 or Shewanella_sp._A9_bc55__testmultiplegenomes.RAST.CDS.721 or Shewanella_sp._A9_bc55__testmultiplegenomes.RAST.CDS.559) or Shewanella_sp._A9_bc55__testmultiplegenomes.RAST.CDS.994

6. 4-Hydroxyphenylpyruvate:Oxygen Oxidoreductase, EC 1.13.11.27
   3-(4-hydroxyphenyl)pyruvate + O2 -> CO2 + homogentisate  (cytosol)
   Genes: Shewanella_sp._A9_bc55__testmultiplegenomes.RAST.CDS.359

7. Homogentisate:Oxygen 1, 2-Oxidoreductase (Decyclizing), EC 1.13.11.5
   homogentisate + O2 -> 4-maleylacetoacetate + H+  (cytosol)
   Genes: Shewanella_sp._A9_bc55__testmultiplegenomes.RAST.CDS.360

8. prephenate dehydrogenase, EC 1.3.1.12
   NAD+ + Prephenate -> 3-(4-hydroxyphenyl)pyruvate + CO2 + NADH  (cytosol)
   Genes: Shewanella_sp._A9_bc55__testmultiplegenomes.RAST.CDS.4188 or Shewanella_sp._A9_bc55__testmultiplegenomes.RAST.CDS.718

9. PrephenateNADP+ oxidoreductase(decarboxylating), EC 1.3.1.13
   NADP+ + Prephenate -> 3-(4-hydroxyphenyl)pyruvate + CO2 + NADPH  (cytosol)
   Genes: Shewanella_sp._A9_bc55__testmultiplegenomes.RAST.CDS.4188

10. S-Formylglutathione Hydralase
   S-formylglutathionate(1-) + H2O -> Formate + Reduced glutathione + H+  (cytosol)
   Genes: Shewanella_sp._A9_bc55__testmultiplegenomes.RAST.CDS.2803

Genes: Shewanella_sp._A9_bc55__testmultiplegenomes.RAST.CDS.863, Shewanella_sp._A9_bc55__testmultiplegenomes.RAST.CDS.359, Shewanella_sp._A9_bc55__testmultiplegenomes.RAST.CDS.65, Shewanella_sp._A9_bc55__testmultiplegenomes.RAST.CDS.4661, Shewanella_sp._A9_bc55__testmultiplegenomes.RAST.CDS.1292, Shewanella_sp._A9_bc55__testmultiplegenomes.RAST.CDS.360, Shewanella_sp._A9_bc55__testmultiplegenomes.RAST.CDS.4188, Shewanella_sp._A9_bc55__testmultiplegenomes.RAST.CDS.718, Shewanella_sp._A9_bc55__testmultiplegenomes.RAST.CDS.2803, Shewanella_sp._A9_bc55__testmultiplegenomes.RAST.CDS.559, Shewanella_sp._A9_bc55__testmultiplegenomes.RAST.CDS.720, Shewanella_sp._A9_bc55__testmultiplegenomes.RAST.CDS.721, Shewanella_sp._A9_bc55__testmultiplegenomes.RAST.CDS.994

Subsystem: Tyrosine metabolism